Pathway: Metabolic pathways - Bacillus subtilis subsp. natto BEST195 (part 5 of 7)
KEGG pathway bso01100
Organism: Bacillus subtilis subsp. natto BEST195 (Prokaryotes > Bacteria > Bacilli > Bacillus)
Genes are placed on KEGG's reference pathway by orthology. The organism may not use every step.

## Further reactions
  L-Threonine <=> 2-Oxobutanoate. L-Threonine <=> 2-Oxobutanoate + Ammonia (R00996, EC 4.3.1.19). Catalysed by threonine dehydratase: ilvA (BSNT_08567).
  Pimelate <=> Pimeloyl-CoA. ATP + Pimelate + CoA <=> AMP + Diphosphate + Pimeloyl-CoA (R03209, EC 6.2.1.14). Catalysed by 6-carboxyhexanoate--CoA ligase: BSNT_09444.
  7,8-Dihydroneopterin 3'-triphosphate <=> 6-Pyruvoyltetrahydropterin. 7,8-Dihydroneopterin 3'-triphosphate <=> 6-Pyruvoyltetrahydropterin + Triphosphate (R04286, EC 4.2.3.12). Catalysed by 6-pyruvoyltetrahydropterin/6-carboxytetrahydropterin synthase: ykvK.
  Ammonia <=> L-Glutamine. ATP + L-Glutamate + Ammonia <=> ADP + Orthophosphate + L-Glutamine (R00253, EC 6.3.1.2). Catalysed by glutamine synthetase: glnA (BSNT_08265).
  (2R)-3-Sulfolactate <=> 3-Sulfopyruvate. (2R)-3-Sulfolactate + NAD+ <=> 3-Sulfopyruvate + NADH + H+ (R07136, EC 1.1.1.37). Catalysed by malate dehydrogenase: mdh.
  L-Arginine <=> L-Ornithine + Urea. L-Arginine + H2O <=> L-Ornithine + Urea (R00551, EC 3.5.3.1). Catalysed by arginase: rocF (BSNT_10739).
  L-Tyrosine <=> 3-(4-Hydroxyphenyl)pyruvate. L-Tyrosine + H2O + Oxygen <=> 3-(4-Hydroxyphenyl)pyruvate + Ammonia + Hydrogen peroxide (R00729, EC 1.4.3.2). Catalysed by L-amino-acid oxidase: yobN (BSNT_08461).
  Propanoyl-CoA <=> Propenoyl-CoA. Electron-transferring flavoprotein + Propanoyl-CoA <=> Reduced electron-transferring flavoprotein + Propenoyl-CoA (R04432, EC 1.3.8.1). Catalysed by butyryl-CoA dehydrogenase: acdA.
  3-Oxopropanoate <=> Acetyl-CoA. 3-Oxopropanoate + CoA + NAD+ <=> Acetyl-CoA + CO2 + NADH + H+ (R00705, EC 1.2.1.18, 1.2.1.27). Catalysed by malonate-semialdehyde dehydrogenase (acetylating) / methylmalonate-semialdehyde dehydrogenase: mmsA (BSNT_10663).
  3-Oxopropanoate <=> Acetyl-CoA. 3-Oxopropanoate + CoA + NADP+ <=> Acetyl-CoA + CO2 + NADPH + H+ (R00706, EC 1.2.1.18). Catalysed by malonate-semialdehyde dehydrogenase (acetylating) / methylmalonate-semialdehyde dehydrogenase: mmsA.
  O-Phospho-L-homoserine <=> L-Threonine. O-Phospho-L-homoserine + H2O <=> L-Threonine + Orthophosphate (R01466, EC 4.2.3.1). Catalysed by threonine synthase: thrC (BSNT_09707).
  Reduced FMN <=> FMN. Reduced FMN + NAD+ <=> FMN + NADH + H+ (R05705, EC 1.5.1.39). Catalysed by FMN reductase [NAD(P)H]: ycnD (BSNT_06728).
  L-Ribulose 5-phosphate <=> D-Xylulose 5-phosphate (R05850, EC 5.1.3.4). Catalysed by L-ribulose-5-phosphate 4-epimerase: araD (BSNT_09298).
  Acetoacetate <=> (R)-3-Hydroxybutanoate. (R)-3-Hydroxybutanoate + NAD+ <=> Acetoacetate + NADH + H+ (R01361, EC 1.1.1.30). Catalysed by 3-hydroxybutyrate dehydrogenase: yxjF (BSNT_10567).
  L-Serine <=> Pyruvate. L-Serine <=> Pyruvate + Ammonia (R00220, EC 4.3.1.17, 4.3.1.19). Catalysed by L-serine dehydratase: sdaAB (BSNT_08096), sdaAA (BSNT_08097); threonine dehydratase: ilvA.
  3-Aminopropanal <=> beta-Alanine. 3-Aminopropanal + NAD+ + H2O <=> beta-Alanine + NADH + H+ (R00904, EC 1.2.1.3). Catalysed by aldehyde dehydrogenase (NAD+): dhaS, ywdH, aldY.
  8-Amino-7-(carboxyamino)nonanoate <=> Dethiobiotin. 8-Amino-7-(carboxyamino)nonanoate + ATP <=> Dethiobiotin + ADP + Orthophosphate (R12934, EC 6.3.3.3). Catalysed by dethiobiotin synthetase: bioD.
  D-Glucose 1-phosphate <=> CDP-glucose. CTP + D-Glucose 1-phosphate <=> Diphosphate + CDP-glucose (R00956, EC 2.7.7.33). Catalysed by glucose-1-phosphate cytidylyltransferase: yfnH (BSNT_07114).
  Decaprenol phosphate + UDP-N-acetyl-D-glucosamine <=> GlcNAc-pyrophosphoryldecaprenol. UDP-N-acetyl-D-glucosamine + Decaprenol phosphate <=> UMP + GlcNAc-pyrophosphoryldecaprenol (R12075, EC 2.7.8.35). Catalysed by UDP-GlcNAc:undecaprenyl-phosphate/decaprenyl-phosphate GlcNAc-1-phosphate transferase: tagO (BSNT_10187).
  1D-myo-Inositol 3-phosphate <=> myo-Inositol. 1D-myo-Inositol 3-phosphate + H2O <=> myo-Inositol + Orthophosphate (R01187, EC 3.1.3.25). Catalysed by myo-inositol-1(or 4)-monophosphatase: yktC (BSNT_07969).
  N4-Acetylaminobutanal <=> 4-Acetamidobutanoate. N4-Acetylaminobutanal + NAD+ + H2O <=> 4-Acetamidobutanoate + NADH + H+ (R05050, EC 1.2.1.3). Catalysed by aldehyde dehydrogenase (NAD+): dhaS, ywdH, aldY.
  1-Acyl-sn-glycerol 3-phosphate <=> Phosphatidate. Phosphatidate + CoA <=> 1-Acyl-sn-glycerol 3-phosphate + Acyl-CoA (R02241, EC 2.3.1.51). Catalysed by 1-acyl-sn-glycerol-3-phosphate acyltransferase: yhdO (BSNT_07386).
  [Lipoyl-carrier protein E2]-N6-octanoyl-L-lysine <=> Enzyme N6-(dihydrolipoyl)lysine. [Lipoyl-carrier protein E2]-N6-octanoyl-L-lysine + [Fe-S] cluster scaffold protein carrying a [4Fe-4S]2+ cluster + 2 S-Adenosyl-L-methionine + 2 Reduced [2Fe-2S] ferredoxin + 8 H+ <=> Enzyme N6-(dihydrolipoyl)lysine + [Fe-S] cluster scaffold protein + 2 Hydrogen sulfide + 4 Fe2+ + 2 L-Methionine + 2 5'-Deoxyadenosine + 2 Oxidized [2Fe-2S] ferredoxin (R12423, EC 2.8.1.8). Catalysed by lipoyl synthase: lipA.
  2,5-Dioxopentanoate <=> 2-Oxoglutarate. 2,5-Dioxopentanoate + NADP+ + H2O <=> 2-Oxoglutarate + NADPH + H+ (R00264, EC 1.2.1.3). Catalysed by aldehyde dehydrogenase (NAD+): dhaS, ywdH, aldY.
  alpha-D-Glucose 6-phosphate <=> D-Glucose 1-phosphate. D-Glucose 1-phosphate <=> alpha-D-Glucose 6-phosphate (R00959, EC 5.4.2.2). Catalysed by phosphoglucomutase: yhxB.
  Digalacturonate <=> D-Galacturonate. Digalacturonate + H2O <=> 2 D-Galacturonate (R07413, EC 3.2.1.67). Catalysed by galacturan 1,4-alpha-galacturonidase: lplD (BSNT_07099).
  L-Ornithine <=> D-Ornithine (R00672, EC 5.1.1.10). Catalysed by amino-acid racemase: racX.
  L-Arogenate <=> L-Phenylalanine. L-Arogenate <=> L-Phenylalanine + H2O + CO2 (R00691, EC 4.2.1.51). Catalysed by prephenate dehydratase: pheA.
  L-Glutamate 5-semialdehyde <=> L-Glutamate. L-Glutamate 5-semialdehyde + NADP+ + H2O <=> L-Glutamate + NADPH + H+ (R13148, EC 1.2.1.88). Catalysed by 1-pyrroline-5-carboxylate dehydrogenase: ycgN (BSNT_06650), rocA (BSNT_10437).
  Nitrate <=> Nitrite. Nitrate + Hydroquinone <=> Nitrite + Quinone + H2O (R09497, EC 1.7.5.1). Catalysed by nitrate reductase / nitrite oxidoreductase, alpha subunit: narG; nitrate reductase / nitrite oxidoreductase, beta subunit: narH; nitrate reductase gamma subunit: narI.
  UDP-N-acetyl-alpha-D-glucosamine <=> UDP-N-acetyl-D-mannosamine (R00420, EC 5.1.3.14). Catalysed by UDP-N-acetylglucosamine 2-epimerase (non-hydrolysing): BSNT_10206.
  Hexadecanoic acid <=> Palmitoyl-CoA. ATP + Hexadecanoic acid + CoA <=> AMP + Palmitoyl-CoA + Diphosphate (R01280, EC 6.2.1.3). Catalysed by long-chain-fatty-acid---CoA ligase: yhfL (BSNT_07464), lcfA (BSNT_09276).
  D-Ribose 5-phosphate <=> 5-Phospho-alpha-D-ribose 1-diphosphate. ATP + D-Ribose 5-phosphate <=> AMP + 5-Phospho-alpha-D-ribose 1-diphosphate (R01049, EC 2.7.6.1). Catalysed by ribose-phosphate pyrophosphokinase: prs (BSNT_00088).
  D-Ribose 5-phosphate + D-Glyceraldehyde 3-phosphate + L-Glutamine <=> Pyridoxal phosphate. D-Ribose 5-phosphate + D-Glyceraldehyde 3-phosphate + L-Glutamine <=> Pyridoxal phosphate + L-Glutamate + 3 H2O + Orthophosphate (R10089, EC 4.3.3.6). Catalysed by pyridoxal 5'-phosphate synthase pdxS subunit: yaaD (BSNT_06300); pyridoxal 5'-phosphate synthase pdxT subunit: yaaE (BSNT_06301).
  2-Oxoadipate <=> Glutaryl-CoA. 2-Oxoadipate + CoA + NAD+ <=> Glutaryl-CoA + CO2 + NADH + H+ (R01933, EC 1.2.1.-). Catalysed by dihydrolipoyl dehydrogenase: acoL, pdhD, lpdV; 2-oxoglutarate dehydrogenase E2 component (dihydrolipoamide succinyltransferase): odhB.
  Malonyl-[acyl-carrier protein] + Hexadecanoyl-[acp] <=> 3-Oxostearoyl-[acp]. Hexadecanoyl-[acp] + Malonyl-[acyl-carrier protein] <=> 3-Oxostearoyl-[acp] + Acyl-carrier protein + CO2 (R07762, EC 2.3.1.179). Catalysed by 3-oxoacyl-[acyl-carrier-protein] synthase II: fabF.
  3-Oxostearoyl-[acp] <=> (3R)-3-Hydroxyoctadecanoyl-[acyl-carrier protein]. 3-Oxostearoyl-[acp] + NADPH + H+ <=> (3R)-3-Hydroxyoctadecanoyl-[acyl-carrier protein] + NADP+ (R07763, EC 1.1.1.100). Catalysed by 3-oxoacyl-[acyl-carrier protein] reductase: fabG, ymfI, ytkK, BSNT_09783.
  (3R)-3-Hydroxyoctadecanoyl-[acyl-carrier protein] <=> (2E)-Octadecenoyl-[acp]. (3R)-3-Hydroxyoctadecanoyl-[acyl-carrier protein] <=> (2E)-Octadecenoyl-[acp] + H2O (R07764, EC 2.3.1.-, 4.2.1.-). Catalysed by 3-hydroxyacyl-[acyl-carrier-protein] dehydratase: ycsD, ywpB.
  (2E)-Octadecenoyl-[acp] <=> Octadecanoyl-[acyl-carrier protein]. (2E)-Octadecenoyl-[acp] + NADH + H+ <=> Octadecanoyl-[acyl-carrier protein] + NAD+ (R07765, EC 1.3.1.9). Catalysed by enoyl-[acyl-carrier protein] reductase I: fabI.
  Octanoic acid <=> [Lipoyl-carrier protein E2]-N6-octanoyl-L-lysine. ATP + Octanoic acid + Lipoyl-carrier protein E2 <=> [Lipoyl-carrier protein E2]-N6-octanoyl-L-lysine + AMP + Diphosphate (R12429, EC 6.3.1.20). Catalysed by lipoate---protein ligase: yhfJ (BSNT_07462).
  Retinol <=> Retinal. Retinol + NAD+ <=> Retinal + NADH + H+ (R02124, EC 1.1.1.1). Catalysed by S-(hydroxymethyl)glutathione dehydrogenase / alcohol dehydrogenase: adhB (BSNT_09084).
  CoA <=> Acyl-carrier protein. CoA + Apo-[acyl-carrier protein] <=> Adenosine 3',5'-bisphosphate + Acyl-carrier protein (R01625, EC 2.7.8.7, 2.7.8.-). Catalysed by holo-[acyl-carrier protein] synthase: acpS (BSNT_06808); 4'-phosphopantetheinyl transferase: BSNT_06692.
  Butanoyl-CoA <=> Acetoacetyl-CoA. Butanoyl-CoA + Acetoacetate <=> Butanoic acid + Acetoacetyl-CoA (R01365, EC 2.8.3.9). Catalysed by acetate CoA/acetoacetate CoA-transferase alpha subunit: yodS (BSNT_08546); acetate CoA/acetoacetate CoA-transferase beta subunit: yodR (BSNT_08545).
  Acetoacetyl-CoA <=> Acetoacetate. Succinyl-CoA + Acetoacetate <=> Succinate + Acetoacetyl-CoA (R00410, EC 2.8.3.5). Catalysed by 3-oxoacid CoA-transferase subunit A: scoA (BSNT_10569); 3-oxoacid CoA-transferase subunit B: scoB (BSNT_10568).
  Acetoacetyl-CoA <=> Acetoacetate. Acetoacetyl-CoA + Acetate <=> Acetoacetate + Acetyl-CoA (R01359, EC 2.8.3.8). Catalysed by acetate CoA/acetoacetate CoA-transferase alpha subunit: yodS; acetate CoA/acetoacetate CoA-transferase beta subunit: yodR.
  Acetoacetyl-CoA <=> (S)-3-Hydroxybutanoyl-CoA. (S)-3-Hydroxybutanoyl-CoA + NADP+ <=> Acetoacetyl-CoA + NADPH + H+ (R01976, EC 1.1.1.157). Catalysed by 3-hydroxybutyryl-CoA dehydrogenase: BSNT_08848.
  3-Oxopropanoate <=> beta-Alanine. beta-Alanine + 2-Oxoglutarate <=> 3-Oxopropanoate + L-Glutamate (R00908, EC 2.6.1.19). Catalysed by 4-aminobutyrate aminotransferase / (S)-3-amino-2-methylpropionate transaminase / 5-aminovalerate transaminase: gabT.
  Propanoyl-CoA <=> Propanoyl phosphate. Propanoyl-CoA + Orthophosphate <=> Propanoyl phosphate + CoA (R00921, EC 2.3.1.8). Catalysed by phosphate acetyltransferase: eutD.
  Propanoyl-CoA <=> 2-Methylacetoacetyl-CoA. Propanoyl-CoA + Acetyl-CoA <=> CoA + 2-Methylacetoacetyl-CoA (R00927, EC 2.3.1.16). Catalysed by acetyl-CoA acyltransferase: yusK.
  Propanoyl-CoA <=> Enzyme N6-(S-propyldihydrolipoyl)lysine. Propanoyl-CoA + Enzyme N6-(dihydrolipoyl)lysine <=> CoA + Enzyme N6-(S-propyldihydrolipoyl)lysine (R10998, EC 2.3.1.168). Catalysed by 2-oxoisovalerate dehydrogenase E2 component (dihydrolipoyl transacylase): bkdB.
  Fumarate <=> L-Aspartate. L-Aspartate <=> Fumarate + Ammonia (R00490, EC 4.3.1.1). Catalysed by aspartate ammonia-lyase: aspA (BSNT_08779).
  L-Glutamate <=> L-Glutamine. L-Glutamine + H2O <=> L-Glutamate + Ammonia (R00256, EC 3.5.1.2, 6.3.5.5). Catalysed by glutaminase: ybgJ (BSNT_06553), ylaM (BSNT_07987); carbamoyl-phosphate synthase large subunit: carB; carbamoyl-phosphate synthase small subunit: carA, pyrAA; phosphoribosylformylglycinamidine synthase subunit PurQ / glutaminase: purQ.
  2-Oxoglutaramate <=> 2-Oxoglutarate. 2-Oxoglutaramate + H2O <=> 2-Oxoglutarate + Ammonia (R00269, EC 3.5.1.3). Catalysed by omega-amidase: ykrU (BSNT_07848).
  L-Glutamate <=> D-Glutamate (R00260, EC 5.1.1.3). Catalysed by glutamate racemase: yrpC (BSNT_09069), racE (BSNT_09258).
  2-Oxoglutarate <=> L-Glutamate. 2 L-Glutamate + NADP+ <=> L-Glutamine + 2-Oxoglutarate + NADPH + H+ (R00114, EC 1.4.1.13). Catalysed by glutamate synthase (NADPH) large chain: gltA; glutamate synthase (NADPH) small chain: gltD.
  L-Glutamate <=> (S)-1-Pyrroline-5-carboxylate. (S)-1-Pyrroline-5-carboxylate + NAD+ + 2 H2O <=> L-Glutamate + NADH + H+ (R00707, EC 1.2.1.88). Catalysed by 1-pyrroline-5-carboxylate dehydrogenase: ycgN, rocA.
  2-Oxoglutarate <=> L-Glutamate. L-Glutamate + NAD+ + H2O <=> 2-Oxoglutarate + Ammonia + NADH + H+ (R00243, EC 1.4.1.2). Catalysed by glutamate dehydrogenase: gudB (BSNT_08697), rocG (BSNT_10439).
  Glyoxylate <=> Glycolate. Glycolate + NADP+ <=> Glyoxylate + NADPH + H+ (R00465, EC 1.1.1.79). Catalysed by glyoxylate/hydroxypyruvate/2-ketogluconate reductase: yvcT.
  (4R)-4-Hydroxy-2-oxoglutarate <=> L-erythro-4-Hydroxyglutamate. L-erythro-4-Hydroxyglutamate + 2-Oxoglutarate <=> (4R)-4-Hydroxy-2-oxoglutarate + L-Glutamate (R05052, EC 2.6.1.1). Catalysed by aspartate aminotransferase: aspB; aspartate aminotransferase: BSNT_07390.
  L-erythro-4-Hydroxyglutamate <=> L-1-Pyrroline-3-hydroxy-5-carboxylate. L-1-Pyrroline-3-hydroxy-5-carboxylate + NAD+ + 2 H2O <=> L-erythro-4-Hydroxyglutamate + NADH + H+ (R04444, EC 1.2.1.88). Catalysed by 1-pyrroline-5-carboxylate dehydrogenase: ycgN, rocA.
  L-erythro-4-Hydroxyglutamate <=> L-1-Pyrroline-3-hydroxy-5-carboxylate. L-1-Pyrroline-3-hydroxy-5-carboxylate + NADP+ + 2 H2O <=> L-erythro-4-Hydroxyglutamate + NADPH + H+ (R04445, EC 1.2.1.88). Catalysed by 1-pyrroline-5-carboxylate dehydrogenase: ycgN, rocA.
  L-erythro-4-Hydroxyglutamate <=> L-4-Hydroxyglutamate semialdehyde. L-erythro-4-Hydroxyglutamate + NADH + H+ <=> L-4-Hydroxyglutamate semialdehyde + NAD+ + H2O (R05051, EC 1.2.1.88). Catalysed by 1-pyrroline-5-carboxylate dehydrogenase: ycgN, rocA.
  (4R)-4-Hydroxy-2-oxoglutarate <=> L-erythro-4-Hydroxyglutamate. D-Aspartate + (4R)-4-Hydroxy-2-oxoglutarate <=> Oxaloacetate + L-erythro-4-Hydroxyglutamate (R05053, EC 2.6.1.21). Catalysed by D-alanine transaminase: dat (BSNT_07400).
  Glyoxylate <=> Glycolate. Glycolate + Acceptor <=> Glyoxylate + Reduced acceptor (R00476, EC 1.1.99.14). Catalysed by glycolate dehydrogenase FAD-linked subunit: ysfC; glycolate dehydrogenase iron-sulfur subunit: ysfD.
  Pyridoxine <=> Pyridoxine phosphate. ATP + Pyridoxine <=> ADP + Pyridoxine phosphate (R01909, EC 2.7.1.35). Catalysed by pyridoxine kinase: thiD (BSNT_10459).
  Glycine <=> L-2-Amino-3-oxobutanoic acid. Acetyl-CoA + Glycine <=> CoA + L-2-Amino-3-oxobutanoic acid (R00371, EC 2.3.1.29). Catalysed by glycine C-acetyltransferase: kbl (BSNT_08214), kbl (BSNT_09801).
  L-Threonine <=> L-2-Amino-3-oxobutanoic acid. L-Threonine + NAD+ <=> L-2-Amino-3-oxobutanoic acid + NADH + H+ (R01465, EC 1.1.1.103). Catalysed by threonine 3-dehydrogenase: tdh (BSNT_08213).
  Acetate <=> Acetyl adenylate. ATP + Acetate <=> Diphosphate + Acetyl adenylate (R00316, EC 6.2.1.1). Catalysed by acetyl-CoA synthetase: ytcI, acsA.
  Acetyl adenylate <=> Acetyl-CoA. Acetyl adenylate + CoA <=> AMP + Acetyl-CoA (R00236, EC 6.2.1.1). Catalysed by acetyl-CoA synthetase: ytcI, acsA.
  Acetaldehyde <=> Acetate. Acetaldehyde + NAD+ + H2O <=> Acetate + NADH + H+ (R00710, EC 1.2.1.3). Catalysed by aldehyde dehydrogenase (NAD+): dhaS, ywdH, aldY.
  Pyruvate <=> Acetyl phosphate. Pyruvate + Orthophosphate + Oxygen <=> Acetyl phosphate + Hydrogen peroxide + CO2 (R00207, EC 1.2.3.3). Catalysed by pyruvate oxidase: ydaP (BSNT_06775).
  Acetyl phosphate <=> Acetate. Acetyl phosphate + H2O <=> Acetate + Orthophosphate (R00317, EC 3.6.1.7). Catalysed by acylphosphatase: yflL (BSNT_07142).
  Pyruvate <=> Acetyl-CoA. Pyruvate + CoA + NAD+ <=> Acetyl-CoA + CO2 + NADH + H+ (R00209, EC 1.2.1.104). Catalysed by pyruvate dehydrogenase E1 component subunit alpha: pdhA (BSNT_07959); pyruvate dehydrogenase E1 component subunit beta: pdhB (BSNT_07960); dihydrolipoyl dehydrogenase: acoL, pdhD, lpdV; pyruvate dehydrogenase E2 component (dihydrolipoyllysine-residue acetyltransferase): acoC (BSNT_07185), pdhC (BSNT_07961).
  Pyruvate <=> (S)-Lactate. (S)-Lactate + NAD+ <=> Pyruvate + NADH + H+ (R00703, EC 1.1.1.27). Catalysed by L-lactate dehydrogenase: ldh (BSNT_06628).
  Pyruvate <=> L-Cysteine. L-Cysteine + H2O <=> Hydrogen sulfide + Pyruvate + Ammonia (R00782, EC 4.4.1.1, 4.4.1.13). Catalysed by cysteine-S-conjugate beta-lyase: yjcJ; cysteine-S-conjugate beta-lyase: patB; cystathionine gamma-lyase / homocysteine desulfhydrase: yrhB.
  L-Cystine <=> Thiocysteine. L-Cystine + H2O <=> Pyruvate + Ammonia + Thiocysteine (R02408, EC 4.4.1.1, 4.4.1.13). Catalysed by cysteine-S-conjugate beta-lyase: yjcJ; cysteine-S-conjugate beta-lyase: patB; cystathionine gamma-lyase / homocysteine desulfhydrase: yrhB.
  L-Cysteate <=> 3-Sulfopyruvate. L-Cysteate + 2-Oxoglutarate <=> 3-Sulfopyruvate + L-Glutamate (R02433, EC 2.6.1.1). Catalysed by aspartate aminotransferase: aspB; aspartate aminotransferase: BSNT_07390.
  Pyruvate <=> D-Alanine. D-Alanine + 2-Oxoglutarate <=> Pyruvate + D-Glutamate (R01148, EC 2.6.1.21). Catalysed by D-alanine transaminase: dat.
  D-Alanine <=> D-Alanyl-D-alanine. ATP + 2 D-Alanine <=> ADP + Orthophosphate + D-Alanyl-D-alanine (R01150, EC 6.3.2.4). Catalysed by D-alanine-D-alanine ligase: ddl (BSNT_06801).
  D-Alanine <=> O-D-Alanyl-poly(ribitol phosphate). ATP + D-Alanine + Poly(ribitol phosphate) <=> AMP + Diphosphate + O-D-Alanyl-poly(ribitol phosphate) (R02718, EC 6.1.1.13). Catalysed by D-alanine--poly(phosphoribitol) ligase subunit 1: dltA (BSNT_10517); D-alanine--poly(phosphoribitol) ligase subunit 2: dltC (BSNT_10519).
  Pyruvate <=> D-Alanine. D-Amino acid + Pyruvate <=> 2-Oxo acid + D-Alanine (R01344, EC 2.6.1.21). Catalysed by D-alanine transaminase: dat.
  L-Cysteine <=> D-Cysteine (R00903, EC 5.1.1.10). Catalysed by amino-acid racemase: racX.
  3-Sulfinylpyruvate <=> 3-Sulfino-L-alanine. 3-Sulfino-L-alanine + 2-Oxoglutarate <=> 3-Sulfinylpyruvate + L-Glutamate (R02619, EC 2.6.1.1). Catalysed by aspartate aminotransferase: aspB; aspartate aminotransferase: BSNT_07390.
  3-Sulfino-L-alanine <=> L-Cysteine. L-Cysteine + Oxygen <=> 3-Sulfino-L-alanine (R00893, EC 1.13.11.20). Catalysed by cysteine dioxygenase: yubC (BSNT_09564).
  L-Cysteine + [Enzyme]-cysteine <=> [Enzyme]-S-sulfanylcysteine. [Enzyme]-cysteine + L-Cysteine <=> [Enzyme]-S-sulfanylcysteine + L-Alanine (R07460, EC 2.8.1.7). Catalysed by cysteine desulfurase: yrvO (BSNT_09150), nifS (BSNT_09191), nifZ (BSNT_09375).
  Taurine <=> Sulfoacetaldehyde. Taurine + Pyruvate <=> Sulfoacetaldehyde + L-Alanine (R05652, EC 2.6.1.77). Catalysed by taurine-pyruvate aminotransferase: yhxA (BSNT_07358).
  Mercaptopyruvate <=> L-Cysteine. L-Cysteine + 2-Oxoglutarate <=> Mercaptopyruvate + Glutamate (R00896, EC 2.6.1.1). Catalysed by aspartate aminotransferase: aspB; aspartate aminotransferase: BSNT_07390.
  Phosphoenolpyruvate <=> Pyruvate. Nucleoside triphosphate + Pyruvate <=> NDP + Phosphoenolpyruvate (R02320, EC 2.7.1.40). Catalysed by pyruvate kinase: pyk.
  Oxaloacetate <=> L-Aspartate. L-Aspartate + H2O + Oxygen <=> Oxaloacetate + Ammonia + Hydrogen peroxide (R00357, EC 1.4.3.16, 1.4.3.2). Catalysed by L-aspartate oxidase: nadB; L-amino-acid oxidase: yobN.
  2-Oxoglutarate <=> Succinyl-CoA. 2-Oxoglutarate + CoA + NAD+ <=> Succinyl-CoA + CO2 + NADH + H+ (R08549, EC 1.2.1.105). Catalysed by 2-oxoglutarate dehydrogenase E1 component: kgd; dihydrolipoyl dehydrogenase: acoL, pdhD, lpdV; 2-oxoglutarate dehydrogenase E2 component (dihydrolipoamide succinyltransferase): odhB.
  D-Glutamate <=> D-Glutamine. D-Glutamine + H2O <=> D-Glutamate + Ammonia (R01579, EC 3.5.1.2). Catalysed by glutaminase: ybgJ, ylaM; phosphoribosylformylglycinamidine synthase subunit PurQ / glutaminase: purQ.
  L-Glutamine <=> D-Glutamine (R00579, EC 5.1.1.10). Catalysed by amino-acid racemase: racX.
  2-Hydroxy-6-oxoocta-2,4,7-trienoate <=> 3-Vinylcatechol. 3-Vinylcatechol + Oxygen <=> 2-Hydroxy-6-oxoocta-2,4,7-trienoate (R05404, EC 1.13.11.2). Catalysed by catechol 2,3-dioxygenase: yfiE.
  2-Methylpropanoyl-CoA <=> 2-Methylprop-2-enoyl-CoA. 2-Methylpropanoyl-CoA + Acceptor <=> 2-Methylprop-2-enoyl-CoA + Reduced acceptor (R02661, EC 1.3.8.1). Catalysed by butyryl-CoA dehydrogenase: acdA.
  (S)-Methylmalonate semialdehyde <=> Propanoyl-CoA. (S)-Methylmalonate semialdehyde + CoA + NAD+ <=> Propanoyl-CoA + CO2 + NADH + H+ (R00935, EC 1.2.1.27). Catalysed by malonate-semialdehyde dehydrogenase (acetylating) / methylmalonate-semialdehyde dehydrogenase: mmsA.
  (S)-Methylmalonate semialdehyde <=> Methylmalonate. (S)-Methylmalonate semialdehyde + NAD+ + H2O <=> Methylmalonate + NADH + H+ (R03869, EC 1.2.1.3). Catalysed by aldehyde dehydrogenase (NAD+): dhaS, ywdH, aldY.
  (S)-Methylmalonate semialdehyde <=> L-3-Aminoisobutanoate. L-3-Aminoisobutanoate + 2-Oxoglutarate <=> (S)-Methylmalonate semialdehyde + L-Glutamate (R04188, EC 2.6.1.22). Catalysed by 4-aminobutyrate aminotransferase / (S)-3-amino-2-methylpropionate transaminase / 5-aminovalerate transaminase: gabT.
  2-Methylpropanoyl-CoA <=> [Dihydrolipoyllysine-residue (2-methylpropanoyl)transferase] S-(2-methylpropanoyl)dihydrolipoyllysine. 2-Methylpropanoyl-CoA + Enzyme N6-(dihydrolipoyl)lysine <=> CoA + [Dihydrolipoyllysine-residue (2-methylpropanoyl)transferase] S-(2-methylpropanoyl)dihydrolipoyllysine (R02662, EC 2.3.1.168). Catalysed by 2-oxoisovalerate dehydrogenase E2 component (dihydrolipoyl transacylase): bkdB.
  D-Phenylalanine <=> Phenylpyruvate. D-Phenylalanine + 2-Oxoglutarate <=> Phenylpyruvate + D-Glutamate (R01582, EC 2.6.1.21). Catalysed by D-alanine transaminase: dat.
  L-Phenylalanine <=> Phenylpyruvate. L-Phenylalanine + H2O + Oxygen <=> Phenylpyruvate + Ammonia + Hydrogen peroxide (R00689, EC 1.4.3.2). Catalysed by L-amino-acid oxidase: yobN.
  4-Hydroxy-3-methoxy-benzaldehyde <=> Vanillate. 4-Hydroxy-3-methoxy-benzaldehyde + NAD+ + H2O <=> Vanillate + NADH + H+ (R05699, EC 1.2.1.67). Catalysed by vanillin dehydrogenase: yfmT (BSNT_07122).
  Itaconate <=> Itaconyl-CoA. ATP + Itaconate + CoA <=> ADP + Orthophosphate + Itaconyl-CoA (R02404, EC 6.2.1.5). Catalysed by succinyl-CoA synthetase alpha subunit: sucD; succinyl-CoA synthetase beta subunit: sucC.
  Glycerone phosphate <=> Methylglyoxal. Glycerone phosphate <=> Methylglyoxal + Orthophosphate (R01016, EC 4.2.3.3). Catalysed by methylglyoxal synthase: mgsA (BSNT_08642).
  Glycerone phosphate <=> 2-Deoxy-5-keto-D-gluconic acid 6-phosphate. 2-Deoxy-5-keto-D-gluconic acid 6-phosphate <=> 3-Oxopropanoate + Glycerone phosphate (R05378, EC 4.1.2.29). Catalysed by 6-phospho-5-dehydro-2-deoxy-D-gluconate aldolase: fbaB (BSNT_10654).
  2-Deoxy-5-keto-D-gluconic acid 6-phosphate <=> 2-Deoxy-5-keto-D-gluconic acid. 2-Deoxy-5-keto-D-gluconic acid + ATP <=> 2-Deoxy-5-keto-D-gluconic acid 6-phosphate + ADP (R05661, EC 2.7.1.92). Catalysed by 5-dehydro-2-deoxygluconokinase: iolC (BSNT_10661).
  D-Ribulose 5-phosphate <=> D-Ribulose. ATP + D-Ribulose <=> ADP + D-Ribulose 5-phosphate (R01526, EC 2.7.1.16). Catalysed by L-ribulokinase: araB (BSNT_09299).
  GTP <=> Guanosine 3'-diphosphate 5'-triphosphate. ATP + GTP <=> AMP + Guanosine 3'-diphosphate 5'-triphosphate (R00429, EC 2.7.6.5). Catalysed by GTP diphosphokinase / guanosine-3',5'-bis(diphosphate) 3'-diphosphatase: relA (BSNT_09160); GTP pyrophosphokinase: yjbM (BSNT_07603), ywaC (BSNT_10510).
  Guanosine 3',5'-bis(diphosphate) <=> GDP. Guanosine 3',5'-bis(diphosphate) + H2O <=> GDP + Diphosphate (R00336, EC 3.1.7.2). Catalysed by GTP diphosphokinase / guanosine-3',5'-bis(diphosphate) 3'-diphosphatase: relA.
  GDP <=> GTP. GTP + Pyruvate <=> GDP + Phosphoenolpyruvate (R00430, EC 2.7.1.40). Catalysed by pyruvate kinase: pyk.
  Guanine <=> GMP. GMP + Diphosphate <=> Guanine + 5-Phospho-alpha-D-ribose 1-diphosphate (R01229, EC 2.4.2.22, 2.4.2.8). Catalysed by hypoxanthine phosphoribosyltransferase: hprT (BSNT_06341); xanthine phosphoribosyltransferase: xpt (BSNT_08600).
  Xanthine <=> Xanthosine 5'-phosphate. Xanthosine 5'-phosphate + Diphosphate <=> Xanthine + 5-Phospho-alpha-D-ribose 1-diphosphate (R02142, EC 2.4.2.22, 2.4.2.8). Catalysed by hypoxanthine phosphoribosyltransferase: hprT; xanthine phosphoribosyltransferase: xpt.
  Xanthosine 5'-phosphate <=> Xanthosine. Xanthosine 5'-phosphate + H2O <=> Xanthosine + Orthophosphate (R02719, EC 3.1.3.5). Catalysed by 2',3'-cyclic-nucleotide 2'-phosphodiesterase / 3'-nucleotidase / 5'-nucleotidase: yfkN.
  Xanthosine <=> Xanthine. Xanthosine + Orthophosphate <=> Xanthine + alpha-D-Ribose 1-phosphate (R02297, EC 2.4.2.1). Catalysed by purine-nucleoside phosphorylase: punA; purine-nucleoside phosphorylase: deoD.
  dGTP <=> dGMP. dGTP + H2O <=> dGMP + Diphosphate (R01855, EC 3.6.1.-). Catalysed by XTP/dITP diphosphohydrolase: ysnA (BSNT_09255).
  Deoxyguanosine <=> dGMP. ATP + Deoxyguanosine <=> ADP + dGMP (R01967, EC 2.7.1.113). Catalysed by deoxyguanosine kinase: dgk (BSNT_06305).
  Deoxyguanosine <=> dGMP. dGMP + H2O <=> Deoxyguanosine + Orthophosphate (R01968, EC 3.1.3.5). Catalysed by 2',3'-cyclic-nucleotide 2'-phosphodiesterase / 3'-nucleotidase / 5'-nucleotidase: yfkN.
  Deoxyguanosine <=> Guanine. Deoxyguanosine + Orthophosphate <=> Guanine + 2-Deoxy-D-ribose 1-phosphate (R01969, EC 2.4.2.1). Catalysed by purine-nucleoside phosphorylase: punA; purine-nucleoside phosphorylase: deoD.
  Dihydrofolate <=> Folate. Dihydrofolate + NAD+ <=> Folate + NADH + H+ (R02235, EC 1.5.1.3). Catalysed by dihydrofolate reductase: dfrA.
  Folate <=> Tetrahydrofolate. Tetrahydrofolate + 2 NAD+ <=> Folate + 2 NADH + 2 H+ (R00937, EC 1.5.1.3). Catalysed by dihydrofolate reductase: dfrA.
  Tetrahydrofolate <=> 10-Formyltetrahydrofolate. 10-Formyltetrahydrofolate + H2O <=> Formate + Tetrahydrofolate (R00944, EC 3.5.1.10). Catalysed by formyltetrahydrofolate deformylase: purU (BSNT_07796).
  Folinic acid <=> 5,10-Methenyltetrahydrofolate. ATP + Folinic acid + H+ <=> ADP + Orthophosphate + 5,10-Methenyltetrahydrofolate (R02301, EC 6.3.3.2). Catalysed by 5-formyltetrahydrofolate cyclo-ligase: yqgN (BSNT_08932).
  Tetrahydrofolate <=> 10-Formyltetrahydrofolate. L-Methionyl-tRNA + 10-Formyltetrahydrofolate <=> Tetrahydrofolate + N-Formylmethionyl-tRNA (R03940, EC 2.1.2.9). Catalysed by methionyl-tRNA formyltransferase: fmt (BSNT_08085).
  Tetrahydrofolate <=> 5,10-Methenyltetrahydrofolate. 5'-Phosphoribosylglycinamide + 5,10-Methenyltetrahydrofolate + H2O <=> 5'-Phosphoribosyl-N-formylglycinamide + Tetrahydrofolate (R04326, EC 2.1.2.2). Catalysed by phosphoribosylglycinamide formyltransferase 1: purN.
  Folate <=> Tetrahydrofolate. Tetrahydrofolate + 2 NADP+ <=> Folate + 2 NADPH + 2 H+ (R00940, EC 1.5.1.3). Catalysed by dihydrofolate reductase: dfrA.
  Dihydrofolate <=> Folate. Dihydrofolate + NADP+ <=> Folate + NADPH + H+ (R02236, EC 1.5.1.3). Catalysed by dihydrofolate reductase: dfrA.
  L-Methionine <=> 4-Methylthio-2-oxobutanoic acid. L-Methionine + H2O + Oxygen <=> 4-Methylthio-2-oxobutanoic acid + Ammonia + Hydrogen peroxide (R00648, EC 1.4.3.2). Catalysed by L-amino-acid oxidase: yobN.
  P1,P4-Bis(5'-adenosyl)tetraphosphate <=> ADP. P1,P4-Bis(5'-adenosyl)tetraphosphate + H2O <=> 2 ADP (R00125, EC 3.6.1.41). Catalysed by bis(5'-nucleosyl)-tetraphosphatase (symmetrical): yqeK (BSNT_09009).
  Adenosine <=> Adenine. Adenosine + Orthophosphate <=> Adenine + alpha-D-Ribose 1-phosphate (R01561, EC 2.4.2.1). Catalysed by purine-nucleoside phosphorylase: punA; purine-nucleoside phosphorylase: deoD; purine-nucleoside/S-methyl-5'-thioadenosine phosphorylase / adenosine deaminase: ylmD.
  AMP <=> Adenine. AMP + Diphosphate <=> Adenine + 5-Phospho-alpha-D-ribose 1-diphosphate (R00190, EC 2.4.2.7). Catalysed by adenine phosphoribosyltransferase: apt (BSNT_09161).
  dATP <=> dADP. dATP + Pyruvate <=> dADP + Phosphoenolpyruvate (R01138, EC 2.7.1.40). Catalysed by pyruvate kinase: pyk.
  dADP <=> dAMP. ATP + dAMP <=> ADP + dADP (R01547, EC 2.7.4.3). Catalysed by adenylate kinase: adk.
  dAMP <=> Deoxyadenosine. dAMP + H2O <=> Deoxyadenosine + Orthophosphate (R02088, EC 3.1.3.5). Catalysed by 2',3'-cyclic-nucleotide 2'-phosphodiesterase / 3'-nucleotidase / 5'-nucleotidase: yfkN.
  Deoxyadenosine <=> Adenine. Deoxyadenosine + Orthophosphate <=> Adenine + 2-Deoxy-D-ribose 1-phosphate (R02557, EC 2.4.2.1). Catalysed by purine-nucleoside phosphorylase: punA; purine-nucleoside phosphorylase: deoD.
  dAMP <=> Deoxyadenosine. ATP + Deoxyadenosine <=> ADP + dAMP (R02089, EC 2.7.1.76). Catalysed by deoxyadenosine/deoxycytidine kinase: dck (BSNT_06304).
  Methanesulfonic acid <=> Sulfite. Methanesulfonic acid + Reduced FMN + Oxygen <=> FMN + Sulfite + H2O + Formaldehyde (R10206, EC 1.14.14.34, 1.14.14.5). Catalysed by alkanesulfonate monooxygenase: ssuD (BSNT_07293).
  L-Methionine <=> L-Methionine S-oxide. L-Methionine + Thioredoxin disulfide + H2O <=> L-Methionine S-oxide + Thioredoxin (R02025, EC 1.8.4.14). Catalysed by L-methionine (R)-S-oxide reductase: BSNT_09380.
  Cob(I)yrinate a,c diamide <=> Adenosyl cobyrinate a,c diamide. Cob(I)yrinate a,c diamide + ATP <=> Adenosyl cobyrinate a,c diamide + Triphosphate (R05220, EC 2.5.1.17). Catalysed by cob(I)alamin adenosyltransferase: yvqK.
  1-(5'-Phosphoribosyl)-5-amino-4-imidazolecarboxamide <=> 5-Amino-4-imidazolecarboxyamide. 1-(5'-Phosphoribosyl)-5-amino-4-imidazolecarboxamide + Diphosphate <=> 5-Amino-4-imidazolecarboxyamide + 5-Phospho-alpha-D-ribose 1-diphosphate (R04378, EC 2.4.2.7). Catalysed by adenine phosphoribosyltransferase: apt.
  Hypoxanthine <=> Adenine. Adenine + H2O <=> Hypoxanthine + Ammonia (R01244, EC 3.5.4.2). Catalysed by adenine deaminase: yerA (BSNT_07033), adeC (BSNT_07950).
  Hypoxanthine <=> Deoxyinosine. Deoxyinosine + Orthophosphate <=> Hypoxanthine + 2-Deoxy-D-ribose 1-phosphate (R02748, EC 2.4.2.1). Catalysed by purine-nucleoside phosphorylase: punA; purine-nucleoside phosphorylase: deoD.
  IMP <=> Hypoxanthine. IMP + Diphosphate <=> Hypoxanthine + 5-Phospho-alpha-D-ribose 1-diphosphate (R01132, EC 2.4.2.8). Catalysed by hypoxanthine phosphoribosyltransferase: hprT.
  IMP <=> GMP. IMP + Ammonia + NADP+ <=> GMP + NADPH + H+ (R01134, EC 1.7.1.7). Catalysed by GMP reductase: guaC (BSNT_09678).
  Dimethylallyl diphosphate <=> tRNA containing 6-isopentenyladenosine. Dimethylallyl diphosphate + tRNA adenine <=> Diphosphate + tRNA containing 6-isopentenyladenosine (R01122, EC 2.5.1.75). Catalysed by tRNA dimethylallyltransferase: miaA (BSNT_08252).
  3-Methyl-2-oxobutanoic acid <=> L-Valine. L-Valine + H2O + NAD+ <=> 3-Methyl-2-oxobutanoic acid + Ammonia + NADH + H+ (R01434, EC 1.4.1.9). Catalysed by leucine dehydrogenase: bcd (BSNT_08840).
  3-Methyl-2-oxobutanoic acid <=> [Dihydrolipoyllysine-residue (2-methylpropanoyl)transferase] S-(2-methylpropanoyl)dihydrolipoyllysine. 3-Methyl-2-oxobutanoic acid + Enzyme N6-(lipoyl)lysine <=> [Dihydrolipoyllysine-residue (2-methylpropanoyl)transferase] S-(2-methylpropanoyl)dihydrolipoyllysine + CO2 (R01701, EC 1.2.4.4). Catalysed by 2-oxoisovalerate dehydrogenase E1 component subunit alpha: bkdAA; 2-oxoisovalerate dehydrogenase E1 component subunit beta: bkdAB.
  2-Oxobutanoate <=> 2-(alpha-Hydroxypropyl)thiamine diphosphate. 2-Oxobutanoate + Thiamin diphosphate <=> 2-(alpha-Hydroxypropyl)thiamine diphosphate + CO2 (R10996, EC 1.2.4.4). Catalysed by 2-oxoisovalerate dehydrogenase E1 component subunit alpha: bkdAA; 2-oxoisovalerate dehydrogenase E1 component subunit beta: bkdAB.
